Lysine biosynthesis in Mycoplasmoides pneumoniae M129
Subsystem of KBase model GCF_000027345.1, a genome-scale metabolic model of Mycoplasmoides pneumoniae M129. It holds 5 reactions.
The model file names no subsystems; reactions are grouped by the subsystem or pathway that their identifiers have in BiGG, VMH, KEGG or MetaCyc, so a group may be only a fragment of its pathway.

reaction | equation | compartment | EC | gene rule | PMID
rxn03012 | L-2-Amino-6-oxopimelate => H2O + H+ + tetrahydrodipicolinate | cytosol | 3.5.99.- | - | -
meso-2,6-diaminoheptanedioate carboxy-lyase (L-lysine-forming) | H+ + meso-2,6-Diaminopimelate => CO2 + L-Lysine | cytosol | 4.1.1.20 | - | -
UDP-N-acetylmuramoyl-L-alanyl-D-glutamate:(L)-meso-2,6-diaminoheptanedioate gamma-ligase (ADP-forming) | ATP + meso-2,6-Diaminopimelate + UDP-N-acetylmuramoyl-L-alanyl-D-glutamate => ADP + Phosphate + H+ + UDP-N-acetylmuramoyl-L-alanyl-D-gamma-glutamyl-meso-2-6-diaminopimelate | cytosol | 6.3.2.13 | - | -
UDP-N-acetylmuramoyl-L-alanyl-D-glutamyl-meso-2,6-diaminoheptanedioate:D-alanyl-D-alanine ligase(ADP-forming) | ATP + Ala-Ala + UDP-N-acetylmuramoyl-L-alanyl-D-gamma-glutamyl-meso-2-6-diaminopimelate => ADP + Phosphate + H+ + UDP-N-acetylmuramoyl-L-alanyl-D-glutamyl-6-carboxy-L-lysyl-D-alanyl- D-alanine | cytosol | 6.3.2.10, 6.3.2.15 | - | -
2,3,4,5-Tetrahydrodipicolinate:NADP+ oxidoreductase | NADPH + H+ + Dihydrodipicolinate => NADP + tetrahydrodipicolinate | cytosol | 1.3.1.26 | - | -